Organism: Mus musculus
Category: Metabolite Pathway / Metabolic
Propagated by homology from SMP0033979

## Description
A triglyceride (TG, triacylglycerol, TAG, or triacylglyceride) is an ester derived from glycerol and three fatty acids. Triglycerides are the main constituents of body fat in humans and other animals, as well as vegetable fat. They are also present in the blood to enable the bidirectional transference of adipose fat and blood glucose from the liver, and are a major component of human skin oils (Wikipedia). De novo biosynthesis of triglycerides is also known as the phosphatidic acid pathway, and it is mainly associated with the liver and adipose tissue. All membrane-localized enzymes are coloured dark green in the image. First, dihydroxyacetone phosphate (or glycerone phosphate) from glycolysis is used by the cytosolic enzyme glycerol-3-phosphate dehydrogenase [NAD(+)] to synthesize sn-glycerol 3-phosphate. Second, the mitochondrial outer membrane enzyme glycerol-3-phosphate acyltransferase esterifies an acyl-group to the sn-1 position of sn-glycerol 3-phosphate to form 1-acyl-sn-glycerol 3-phosphate (lysophosphatidic acid or LPA). The next three steps are localized to the endoplasmic reticulum membrane. The enzyme 1-acyl-sn-glycerol-3-phosphate acyltransferase converts LPA into phosphatidic acid (1,2-diacyl-sn-glycerol 3-phosphate) by esterifying an acyl-group to the sn-2 position of the glycerol backbone. Next, magnesium-dependent phosphatidate phosphatase catalyzes the conversion of phosphatidic acid into diacylglycerol. Last, the enzyme diacylglycerol O-acyltransferase synthesizes triacylglycerol from diacylglycerol and a fatty acyl-CoA.

## Proteins
Diacylglycerol O-acyltransferase 1 (Dgat1, Q9Z2A7); Glycerol-3-phosphate acyltransferase 1, mitochondrial (Gpam, Q61586); Phosphatidate phosphatase LPIN1 (Lpin1, Q91ZP3); 1-acyl-sn-glycerol-3-phosphate acyltransferase beta (Agpat2, Q8K3K7); Glycerol-3-phosphate dehydrogenase [NAD(+)], cytoplasmic (Gpd1, P13707)

## Metabolites
Anteisopentadecanoyl-CoA; Coenzyme A; DG(20:0/a-15:0/0:0); Dihydroxyacetone phosphate; Eicosanoyl-CoA; Glycerol 3-phosphate; Hydrogen Ion; Isoeicosanoyl-CoA; LPA(20:0/0:0); NAD; NADH; PA(20:0/a-15:0); Phosphate; TG(20:0/a-15:0/i-20:0); Water

## Reactions and transport
1. NADH + Dihydroxyacetone phosphate + Hydrogen Ion => NAD + Glycerol 3-phosphate; catalyst: Glycerol-3-phosphate dehydrogenase [NAD(+)], cytoplasmic (Gpd1)
2. Eicosanoyl-CoA + Glycerol 3-phosphate => Coenzyme A + LPA(20:0/0:0); catalyst: Glycerol-3-phosphate acyltransferase 1, mitochondrial (Gpam)
3. Transport: LPA(20:0/0:0) [Mitochondrial Outer Membrane] => LPA(20:0/0:0) [Endoplasmic Reticulum Membrane]
4. LPA(20:0/0:0) + Anteisopentadecanoyl-CoA => Coenzyme A + PA(20:0/a-15:0); catalyst: 1-acyl-sn-glycerol-3-phosphate acyltransferase beta (Agpat2)
5. PA(20:0/a-15:0) + Water => Phosphate + DG(20:0/a-15:0/0:0); catalyst: Phosphatidate phosphatase LPIN1 (Lpin1)
6. Isoeicosanoyl-CoA + DG(20:0/a-15:0/0:0) => Coenzyme A + TG(20:0/a-15:0/i-20:0); catalyst: Diacylglycerol O-acyltransferase 1 (Dgat1)

## Linked pathways
Glycolysis via Dihydroxyacetone phosphate

## References
PMID 8944226, PMID 3027100, PMID 3755721, PMID 3015943, PMID 11792863, PMID 11138012, PMID 16141072

Pathway: De Novo Triacylglycerol Biosynthesis TG(20:0/a-15:0/i-20:0) (SMP0102000, PW103040)